blankName (saracardoso/Metabolic_Models): Serotonin and melatonin biosynthesis
Organism: Homo sapiens
13 reactions and 29 genes.

1. MAR04537, EC 1.14.16.4
   O2 + tetrahydrobiopterin + tryptophan => 4alpha-hydroxytetrahydrobiopterin + 5-hydroxy-L-tryptophan  (cytosol)
   Genes: TPH1 or TPH2

2. MAR04545, EC 4.1.1.28
   5-hydroxy-L-tryptophan + H+ => CO2 + serotonin  (cytosol)
   Genes: DDC
   Evidence: PMID 11513473

3. MAR04546, EC 2.3.1.87
   acetyl-CoA + serotonin => CoA + H+ + N-acetyl-serotonin  (cytosol)
   Genes: AANAT

4. MAR04547, EC 2.1.1.4
   N-acetyl-serotonin + SAM => H+ + melatonin + SAH  (cytosol)
   Genes: ASMT

5. MAR04548, EC 1.14.14.1
   6-hydroxymelatonin + H+ <=> hydroxide + melatonin  (cytosol)
   Genes: CYP1B1 or CYP1A1 or CYP1A2
   Evidence: PMID 12044950

6. MAR04552
   hydroxide + melatonin => melatonin radical  (cytosol)
   Evidence: PMID 12044950 Closed in the default model.

7. MAR04550, EC 1.13.11.52
   melatonin + O2 => formyl-N-acetyl-5-methoxykynurenamine  (cytosol)
   Genes: IDO1 or IDO2
   Evidence: PMID 12044950, 12044950 Closed in the default model.

8. MAR04558, EC 1.4.3.4
   H2O + O2 + serotonin => 5-hydroxyindoleacetaldehyde + H+ + H2O2 + NH3  (cytosol)
   Genes: MAOB or MAOA

9. MAR04559, EC 1.2.1.3
   5-hydroxyindoleacetaldehyde + H2O + NAD+ => 5-hydroxyindoleacetate + 2 H+ + NADH  (cytosol)
   Genes: ALDH3A2 or ALDH2 or ALDH1B1 or ALDH9A1 or ALDH7A1
   Evidence: PMID 8155713, 8605195 Closed in the default model.

10. MAR04560, EC 1.2.3.1
   5-hydroxyindoleacetaldehyde + H2O + O2 => 5-hydroxyindoleacetate + H+ + H2O2  (cytosol)
   Genes: AOX1
   Evidence: PMID 11569919, 16143537

11. MAR04561, EC 1.1.1.1
   5-hydroxyindoleacetaldehyde + H+ + NADPH <=> 5-hydroxytryptophol + NADP+  (cytosol)
   Genes: ADHFE1 or ADH6 or ADH1A or ADH7 or ADH1B or ADH5 or ADH4 or ADH1C
   Evidence: PMID 10336614, 10336614, 10336614

12. MAR04563, EC 2.1.1.6
   5-hydroxytryptophol + SAM => 5-methoxytryptophol + H+ + SAH  (cytosol)
   Genes: COMT or LRRC51 or TOMT
   Evidence: PMID 7743212, 11821057

13. MAR04553
   cyclic-3-hydroxymelatonin + H2O => hydroxide + melatonin radical  (cytosol)
   Evidence: PMID 12044950 Closed in the default model.

Genes: TPH1, TPH2, DDC, AANAT, ASMT, CYP1B1, CYP1A1, CYP1A2, IDO1, IDO2, MAOB, MAOA, ALDH3A2, ALDH2, ALDH1B1, ALDH9A1, ALDH7A1, AOX1, ADHFE1, ADH6, ADH1A, ADH7, ADH1B, ADH5, ADH4, ADH1C, COMT, LRRC51, TOMT